SRR9219993.asm1 (Gibbons-Lab/2021_microbiome_course_data): Fatty acid synthesis
Organism: an organism or community that the file does not name
4 reactions and 8 genes.
The model file names no subsystems; reactions are grouped by the subsystem or pathway that their identifiers have in BiGG, VMH, KEGG or MetaCyc, so a group may be only a fragment of its pathway.

- Dodecanoyl-ACP (n-C12:0ACP) + 2 H+ + Malonyl-[acyl-carrier protein] + NADPH => Acyl carrier protein + CO2 + H2O + NADP+ + Cis-tetradec-7-enoyl-[acyl-carrier protein] (n-C14:1) in the cytosol. Fatty acid biosynthesis (n-C14:1), encoded by (k141_108_45 and k141_3169_66 and k141_3169_68 and k141_3169_69) or (k141_108_45 and k141_3169_66 and k141_3169_69 and k141_3337_1). MetaNetX MNXR99417.
- Acetyl-CoA + 23 H+ + 8 Malonyl CoA + 16 NADPH => 8 CO2 + 9 CoA + 7 H2O + 16 NADP+ + Octadecanoate (n-C18:0) in the cytosol. B-ketoacyl synthetase (octadecanoate) (EC 2.3.1.41), encoded by (k141_271_40 and k141_3169_66 and k141_3169_68 and k141_3169_69 and k141_3169_70) or (k141_108_45 and k141_2015_1 and k141_3169_66 and k141_3169_68 and k141_3169_69 and k141_3169_70). MetaNetX MNXR100911.
- Acetyl-CoA + 22 H+ + 8 Malonyl CoA + 15 NADPH => 8 CO2 + 9 CoA + 7 H2O + 15 NADP+ + Octadecenoate (n-C18:1) in the cytosol. B-ketoacyl synthetase (n-C18:1), encoded by (k141_271_40 and k141_3169_66 and k141_3169_68 and k141_3169_69 and k141_3169_70) or (k141_108_45 and k141_2015_1 and k141_3169_66 and k141_3169_68 and k141_3169_69 and k141_3169_70). MetaNetX MNXR100915.
- Acetyl-CoA + 19 H+ + 7 Malonyl CoA + 13 NADPH => 7 CO2 + 8 CoA + 6 H2O + Hexadecenoate (n-C16:1) + 13 NADP+ in the cytosol. B-ketoacyl synthetase (n-C16:1), encoded by (k141_271_40 and k141_3169_66 and k141_3169_68 and k141_3169_69 and k141_3169_70) or (k141_108_45 and k141_2015_1 and k141_3169_66 and k141_3169_68 and k141_3169_69 and k141_3169_70). MetaNetX MNXR100923.

Genes: k141_108_45, k141_3169_66, k141_3169_68, k141_3169_69, k141_3337_1, k141_271_40, k141_3169_70, k141_2015_1